Pathway: Biosynthesis of siderophore group nonribosomal peptides - Psychrobacter sp. KFRI-CH2-11
KEGG pathway psyk01053
Organism: Psychrobacter sp. KFRI-CH2-11 (Prokaryotes > Bacteria > other Gammaproteobacteria > Psychrobacter)
The steps and any description are KEGG's general ones. This genome's genes are matched to them by orthology.
Class: Metabolism > Metabolism of terpenoids and polyketides

## Reactions
Chorismate <=> Isochorismate (R01717, EC 5.4.4.2). Catalysed by isochorismate synthase: AADH33_06820.
Isochorismate => (2S,3S)-2,3-Dihydro-2,3-dihydroxybenzoate. Isochorismate + H2O <=> (2S,3S)-2,3-Dihydro-2,3-dihydroxybenzoate + Pyruvate (R03037, EC 3.3.2.1). Catalysed by bifunctional isochorismate lyase / aryl carrier protein: AADH33_06835.
(2S,3S)-2,3-Dihydro-2,3-dihydroxybenzoate => 2,3-Dihydroxybenzoate. (2S,3S)-2,3-Dihydro-2,3-dihydroxybenzoate + NAD+ <=> 2,3-Dihydroxybenzoate + NADH + H+ (R01505, EC 1.3.1.28). Catalysed by 2,3-dihydro-2,3-dihydroxybenzoate dehydrogenase: dhbA (AADH33_06825).
2,3-Dihydroxybenzoate => Enterochelin. 6 ATP + 3 2,3-Dihydroxybenzoate + 3 L-Serine <=> Enterochelin + 6 AMP + 6 Diphosphate (R07644, EC 6.3.2.14). Catalysed by bifunctional isochorismate lyase / aryl carrier protein: AADH33_06835; enterobactin synthetase component D / holo-[acyl-carrier protein] synthase: AADH33_06815; 2,3-dihydroxybenzoate---[aryl-carrier protein] ligase: AADH33_06840.
